Fatty acid metabolism - Brucella canis HSK A52141
KEGG pathway bsk01212
Organism: Brucella canis HSK A52141 (Prokaryotes > Bacteria > Alphaproteobacteria > Brucella)
Genes are placed on KEGG's reference pathway by orthology. The organism may not use every step.
Class: Pathway map

Fatty acid biosynthesis, elongation (module M00083, complete in this genome):
1. Acetyl-[acyl-carrier protein] + Malonyl-[acyl-carrier protein] => Acetoacetyl-[acp]. Acetyl-[acyl-carrier protein] + Malonyl-[acyl-carrier protein] <=> Acetoacetyl-[acp] + CO2 + Acyl-carrier protein (R04355, EC 2.3.1.179, 2.3.1.41). Catalysed by 3-oxoacyl-[acyl-carrier-protein] synthase I: BCA52141_I1720; 3-oxoacyl-[acyl-carrier-protein] synthase II: BCA52141_I0359, BCA52141_I0361, BCA52141_I0953.
2. Acetoacetyl-[acp] => (3R)-3-Hydroxybutanoyl-[acyl-carrier protein]. (3R)-3-Hydroxybutanoyl-[acyl-carrier protein] + NADP+ <=> Acetoacetyl-[acp] + NADPH + H+ (R04533, EC 1.1.1.100). Catalysed by 3-oxoacyl-[acyl-carrier protein] reductase: BCA52141_I0956, BCA52141_I1948, BCA52141_II0100, BCA52141_II0639, BCA52141_II1190, BCA52141_II1552.
3. (3R)-3-Hydroxybutanoyl-[acyl-carrier protein] => But-2-enoyl-[acyl-carrier protein]. (3R)-3-Hydroxybutanoyl-[acyl-carrier protein] <=> But-2-enoyl-[acyl-carrier protein] + H2O (R04428, EC 4.2.1.59). Catalysed by 3-hydroxyacyl-[acyl-carrier protein] dehydratase / trans-2-decenoyl-[acyl-carrier protein] isomerase: BCA52141_I1719; 3-hydroxyacyl-[acyl-carrier-protein] dehydratase: BCA52141_I3334.
4. But-2-enoyl-[acyl-carrier protein] => Butyryl-[acp]. Butyryl-[acp] + NAD+ <=> But-2-enoyl-[acyl-carrier protein] + NADH + H+ (R04429, EC 1.3.1.9). Catalysed by enoyl-[acyl-carrier protein] reductase I: BCA52141_I1020, BCA52141_I1721. Alternatively: Butyryl-[acp] + NADP+ <=> But-2-enoyl-[acyl-carrier protein] + NADPH + H+ (R04430, EC 1.3.1.10). Catalysed by enoyl-[acyl-carrier protein] reductase I: BCA52141_I1020, BCA52141_I1721.
5. Butyryl-[acp] + Malonyl-[acyl-carrier protein] => 3-Oxohexanoyl-[acp]. Butyryl-[acp] + Malonyl-[acyl-carrier protein] <=> 3-Oxohexanoyl-[acp] + CO2 + Acyl-carrier protein (R04952, EC 2.3.1.179, 2.3.1.41). Catalysed by 3-oxoacyl-[acyl-carrier-protein] synthase I: BCA52141_I1720; 3-oxoacyl-[acyl-carrier-protein] synthase II: BCA52141_I0359, BCA52141_I0361, BCA52141_I0953.
6. 3-Oxohexanoyl-[acp] => (3R)-3-Hydroxyhexanoyl-[acyl-carrier protein]. (3R)-3-Hydroxyhexanoyl-[acyl-carrier protein] + NADP+ <=> 3-Oxohexanoyl-[acp] + NADPH + H+ (R04953, EC 1.1.1.100). Catalysed by 3-oxoacyl-[acyl-carrier protein] reductase: BCA52141_I0956, BCA52141_I1948, BCA52141_II0100, BCA52141_II0639, BCA52141_II1190, BCA52141_II1552.
7. (3R)-3-Hydroxyhexanoyl-[acyl-carrier protein] => trans-Hex-2-enoyl-[acp]. (3R)-3-Hydroxyhexanoyl-[acyl-carrier protein] <=> trans-Hex-2-enoyl-[acp] + H2O (R04954, EC 4.2.1.59). Catalysed by 3-hydroxyacyl-[acyl-carrier protein] dehydratase / trans-2-decenoyl-[acyl-carrier protein] isomerase: BCA52141_I1719; 3-hydroxyacyl-[acyl-carrier-protein] dehydratase: BCA52141_I3334.
8. trans-Hex-2-enoyl-[acp] => Hexanoyl-[acp]. Hexanoyl-[acp] + NAD+ <=> trans-Hex-2-enoyl-[acp] + NADH + H+ (R04955, EC 1.3.1.9). Catalysed by enoyl-[acyl-carrier protein] reductase I: BCA52141_I1020, BCA52141_I1721. Alternatively: Hexanoyl-[acp] + NADP+ <=> trans-Hex-2-enoyl-[acp] + NADPH + H+ (R04956, EC 1.3.1.10). Catalysed by enoyl-[acyl-carrier protein] reductase I: BCA52141_I1020, BCA52141_I1721.
9. Hexanoyl-[acp] + Malonyl-[acyl-carrier protein] => 3-Oxooctanoyl-[acp]. Hexanoyl-[acp] + Malonyl-[acyl-carrier protein] <=> 3-Oxooctanoyl-[acp] + CO2 + Acyl-carrier protein (R04957, EC 2.3.1.179, 2.3.1.41). Catalysed by 3-oxoacyl-[acyl-carrier-protein] synthase I: BCA52141_I1720; 3-oxoacyl-[acyl-carrier-protein] synthase II: BCA52141_I0359, BCA52141_I0361, BCA52141_I0953.
10. 3-Oxooctanoyl-[acp] => (3R)-3-Hydroxyoctanoyl-[acyl-carrier protein]. (3R)-3-Hydroxyoctanoyl-[acyl-carrier protein] + NADP+ <=> 3-Oxooctanoyl-[acp] + NADPH + H+ (R04536, EC 1.1.1.100). Catalysed by 3-oxoacyl-[acyl-carrier protein] reductase: BCA52141_I0956, BCA52141_I1948, BCA52141_II0100, BCA52141_II0639, BCA52141_II1190, BCA52141_II1552.
11. (3R)-3-Hydroxyoctanoyl-[acyl-carrier protein] => trans-Oct-2-enoyl-[acp]. (3R)-3-Hydroxyoctanoyl-[acyl-carrier protein] <=> trans-Oct-2-enoyl-[acp] + H2O (R04537, EC 4.2.1.59). Catalysed by 3-hydroxyacyl-[acyl-carrier protein] dehydratase / trans-2-decenoyl-[acyl-carrier protein] isomerase: BCA52141_I1719; 3-hydroxyacyl-[acyl-carrier-protein] dehydratase: BCA52141_I3334.
12. trans-Oct-2-enoyl-[acp] => Octanoyl-[acp]. Octanoyl-[acp] + NAD+ <=> trans-Oct-2-enoyl-[acp] + NADH + H+ (R04958, EC 1.3.1.9). Catalysed by enoyl-[acyl-carrier protein] reductase I: BCA52141_I1020, BCA52141_I1721. Alternatively: Octanoyl-[acp] + NADP+ <=> trans-Oct-2-enoyl-[acp] + NADPH + H+ (R04959, EC 1.3.1.10). Catalysed by enoyl-[acyl-carrier protein] reductase I: BCA52141_I1020, BCA52141_I1721.
13. Octanoyl-[acp] + Malonyl-[acyl-carrier protein] => 3-Oxodecanoyl-[acp]. Octanoyl-[acp] + Malonyl-[acyl-carrier protein] <=> 3-Oxodecanoyl-[acp] + CO2 + Acyl-carrier protein (R04960, EC 2.3.1.179, 2.3.1.41). Catalysed by 3-oxoacyl-[acyl-carrier-protein] synthase I: BCA52141_I1720; 3-oxoacyl-[acyl-carrier-protein] synthase II: BCA52141_I0359, BCA52141_I0361, BCA52141_I0953.
14. 3-Oxodecanoyl-[acp] => (3R)-3-Hydroxydecanoyl-[acyl-carrier protein]. (3R)-3-Hydroxydecanoyl-[acyl-carrier protein] + NADP+ <=> 3-Oxodecanoyl-[acp] + NADPH (R04534, EC 1.1.1.100). Catalysed by 3-oxoacyl-[acyl-carrier protein] reductase: BCA52141_I0956, BCA52141_I1948, BCA52141_II0100, BCA52141_II0639, BCA52141_II1190, BCA52141_II1552.
15. (3R)-3-Hydroxydecanoyl-[acyl-carrier protein] => trans-Dec-2-enoyl-[acp]. (3R)-3-Hydroxydecanoyl-[acyl-carrier protein] <=> trans-Dec-2-enoyl-[acp] + H2O (R04535, EC 4.2.1.59). Catalysed by 3-hydroxyacyl-[acyl-carrier protein] dehydratase / trans-2-decenoyl-[acyl-carrier protein] isomerase: BCA52141_I1719; 3-hydroxyacyl-[acyl-carrier-protein] dehydratase: BCA52141_I3334.
16. trans-Dec-2-enoyl-[acp] => Decanoyl-[acp]. Decanoyl-[acp] + NAD+ <=> trans-Dec-2-enoyl-[acp] + NADH + H+ (R04961, EC 1.3.1.9). Catalysed by enoyl-[acyl-carrier protein] reductase I: BCA52141_I1020, BCA52141_I1721. Alternatively: Decanoyl-[acp] + NADP+ <=> trans-Dec-2-enoyl-[acp] + NADPH + H+ (R04962, EC 1.3.1.10). Catalysed by enoyl-[acyl-carrier protein] reductase I: BCA52141_I1020, BCA52141_I1721.
17. Decanoyl-[acp] + Malonyl-[acyl-carrier protein] => 3-Oxododecanoyl-[acp]. Decanoyl-[acp] + Malonyl-[acyl-carrier protein] <=> 3-Oxododecanoyl-[acp] + CO2 + Acyl-carrier protein (R04963, EC 2.3.1.179, 2.3.1.41). Catalysed by 3-oxoacyl-[acyl-carrier-protein] synthase I: BCA52141_I1720; 3-oxoacyl-[acyl-carrier-protein] synthase II: BCA52141_I0359, BCA52141_I0361, BCA52141_I0953.
18. 3-Oxododecanoyl-[acp] => (3R)-3-Hydroxydodecanoyl-[acyl-carrier protein]. (3R)-3-Hydroxydodecanoyl-[acyl-carrier protein] + NADP+ <=> 3-Oxododecanoyl-[acp] + NADPH + H+ (R04964, EC 1.1.1.100). Catalysed by 3-oxoacyl-[acyl-carrier protein] reductase: BCA52141_I0956, BCA52141_I1948, BCA52141_II0100, BCA52141_II0639, BCA52141_II1190, BCA52141_II1552.
19. (3R)-3-Hydroxydodecanoyl-[acyl-carrier protein] => trans-Dodec-2-enoyl-[acp]. (3R)-3-Hydroxydodecanoyl-[acyl-carrier protein] <=> trans-Dodec-2-enoyl-[acp] + H2O (R04965, EC 4.2.1.59). Catalysed by 3-hydroxyacyl-[acyl-carrier protein] dehydratase / trans-2-decenoyl-[acyl-carrier protein] isomerase: BCA52141_I1719; 3-hydroxyacyl-[acyl-carrier-protein] dehydratase: BCA52141_I3334.
20. trans-Dodec-2-enoyl-[acp] => Dodecanoyl-[acyl-carrier protein]. Dodecanoyl-[acyl-carrier protein] + NAD+ <=> trans-Dodec-2-enoyl-[acp] + NADH + H+ (R04724, EC 1.3.1.9). Catalysed by enoyl-[acyl-carrier protein] reductase I: BCA52141_I1020, BCA52141_I1721. Alternatively: Dodecanoyl-[acyl-carrier protein] + NADP+ <=> trans-Dodec-2-enoyl-[acp] + NADPH + H+ (R04725, EC 1.3.1.10). Catalysed by enoyl-[acyl-carrier protein] reductase I: BCA52141_I1020, BCA52141_I1721.
21. Dodecanoyl-[acyl-carrier protein] + Malonyl-[acyl-carrier protein] => 3-Oxotetradecanoyl-[acp]. Dodecanoyl-[acyl-carrier protein] + Malonyl-[acyl-carrier protein] <=> 3-Oxotetradecanoyl-[acp] + CO2 + Acyl-carrier protein (R04726, EC 2.3.1.179, 2.3.1.41). Catalysed by 3-oxoacyl-[acyl-carrier-protein] synthase I: BCA52141_I1720; 3-oxoacyl-[acyl-carrier-protein] synthase II: BCA52141_I0359, BCA52141_I0361, BCA52141_I0953.
22. 3-Oxotetradecanoyl-[acp] => (3R)-3-Hydroxytetradecanoyl-[acyl-carrier protein]. (3R)-3-Hydroxytetradecanoyl-[acyl-carrier protein] + NADP+ <=> 3-Oxotetradecanoyl-[acp] + NADPH + H+ (R04566, EC 1.1.1.100). Catalysed by 3-oxoacyl-[acyl-carrier protein] reductase: BCA52141_I0956, BCA52141_I1948, BCA52141_II0100, BCA52141_II0639, BCA52141_II1190, BCA52141_II1552.
23. (3R)-3-Hydroxytetradecanoyl-[acyl-carrier protein] => trans-Tetradec-2-enoyl-[acp]. (3R)-3-Hydroxytetradecanoyl-[acyl-carrier protein] <=> trans-Tetradec-2-enoyl-[acp] + H2O (R04568, EC 4.2.1.59). Catalysed by 3-hydroxyacyl-[acyl-carrier protein] dehydratase / trans-2-decenoyl-[acyl-carrier protein] isomerase: BCA52141_I1719; 3-hydroxyacyl-[acyl-carrier-protein] dehydratase: BCA52141_I3334.
24. trans-Tetradec-2-enoyl-[acp] => Tetradecanoyl-[acp]. Tetradecanoyl-[acp] + NAD+ <=> trans-Tetradec-2-enoyl-[acp] + NADH + H+ (R04966, EC 1.3.1.9). Catalysed by enoyl-[acyl-carrier protein] reductase I: BCA52141_I1020, BCA52141_I1721. Alternatively: Tetradecanoyl-[acp] + NADP+ <=> trans-Tetradec-2-enoyl-[acp] + NADPH + H+ (R04967, EC 1.3.1.10). Catalysed by enoyl-[acyl-carrier protein] reductase I: BCA52141_I1020, BCA52141_I1721.
25. Tetradecanoyl-[acp] + Malonyl-[acyl-carrier protein] => 3-Oxohexadecanoyl-[acp]. Tetradecanoyl-[acp] + Malonyl-[acyl-carrier protein] <=> 3-Oxohexadecanoyl-[acp] + CO2 + Acyl-carrier protein (R04968, EC 2.3.1.179, 2.3.1.41). Catalysed by 3-oxoacyl-[acyl-carrier-protein] synthase I: BCA52141_I1720; 3-oxoacyl-[acyl-carrier-protein] synthase II: BCA52141_I0359, BCA52141_I0361, BCA52141_I0953.
26. 3-Oxohexadecanoyl-[acp] => (3R)-3-Hydroxypalmitoyl-[acyl-carrier protein]. (3R)-3-Hydroxypalmitoyl-[acyl-carrier protein] + NADP+ <=> 3-Oxohexadecanoyl-[acp] + NADPH + H+ (R04543, EC 1.1.1.100). Catalysed by 3-oxoacyl-[acyl-carrier protein] reductase: BCA52141_I0956, BCA52141_I1948, BCA52141_II0100, BCA52141_II0639, BCA52141_II1190, BCA52141_II1552.
27. (3R)-3-Hydroxypalmitoyl-[acyl-carrier protein] => trans-Hexadec-2-enoyl-[acp]. (3R)-3-Hydroxypalmitoyl-[acyl-carrier protein] <=> trans-Hexadec-2-enoyl-[acp] + H2O (R04544, EC 4.2.1.59). Catalysed by 3-hydroxyacyl-[acyl-carrier protein] dehydratase / trans-2-decenoyl-[acyl-carrier protein] isomerase: BCA52141_I1719; 3-hydroxyacyl-[acyl-carrier-protein] dehydratase: BCA52141_I3334.
28. trans-Hexadec-2-enoyl-[acp] => Hexadecanoyl-[acp]. Hexadecanoyl-[acp] + NAD+ <=> trans-Hexadec-2-enoyl-[acp] + NADH + H+ (R04969, EC 1.3.1.9). Catalysed by enoyl-[acyl-carrier protein] reductase I: BCA52141_I1020, BCA52141_I1721. Alternatively: Hexadecanoyl-[acp] + NADP+ <=> trans-Hexadec-2-enoyl-[acp] + NADPH + H+ (R04970, EC 1.3.1.10). Catalysed by enoyl-[acyl-carrier protein] reductase I: BCA52141_I1020, BCA52141_I1721.

Fatty acid biosynthesis, initiation (module M00082, complete in this genome):
1. Acetyl-CoA => Malonyl-CoA. ATP + Acetyl-CoA + HCO3- <=> ADP + Orthophosphate + Malonyl-CoA (R00742, EC 6.4.1.2). Catalysed by acetyl-CoA carboxylase, biotin carboxylase subunit: BCA52141_I0279; acetyl-CoA carboxylase carboxyl transferase subunit alpha: BCA52141_I1958, BCA52141_I3279; acetyl-CoA carboxylase carboxyl transferase subunit beta: BCA52141_I1829; acetyl-CoA carboxylase biotin carboxyl carrier protein: BCA52141_I0277.
2. Malonyl-CoA => Malonyl-[acyl-carrier protein]. Malonyl-CoA + Acyl-carrier protein <=> CoA + Malonyl-[acyl-carrier protein] (R01626, EC 2.3.1.39). Catalysed by [acyl-carrier-protein] S-malonyltransferase: BCA52141_I0958.
3. From the substrate of step 1: Acetyl-CoA => Acetyl-[acyl-carrier protein]. Reaction R01624. No gene is listed for this step.
4. Acetyl-[acyl-carrier protein] + Malonyl-[acyl-carrier protein] => Acetoacetyl-[acp]. Reaction R04355 (BCA52141_I1720, BCA52141_I0359, BCA52141_I0361, BCA52141_I0953), as in step 1 of module M00083.
* Alternative to steps 3-4: Acetyl-CoA + Malonyl-[acyl-carrier protein] => Acetoacetyl-[acp]. Acetyl-CoA + Malonyl-[acyl-carrier protein] <=> Acetoacetyl-[acp] + CoA + CO2 (R10707, EC 2.3.1.180). Catalysed by 3-oxoacyl-[acyl-carrier-protein] synthase III: BCA52141_I0487, BCA52141_II0492.

beta-Oxidation (module M00087, partly present):
1. Palmitoyl-CoA => trans-Hexadec-2-enoyl-CoA. Palmitoyl-CoA + FAD <=> trans-Hexadec-2-enoyl-CoA + FADH2 (R01279, EC 1.3.8.7). Catalysed by acyl-CoA dehydrogenase: BCA52141_II0065.
2. trans-Hexadec-2-enoyl-CoA <=> (S)-3-Hydroxyhexadecanoyl-CoA. (S)-3-Hydroxyhexadecanoyl-CoA <=> trans-Hexadec-2-enoyl-CoA + H2O (R04738, EC 4.2.1.17). Catalysed by enoyl-CoA hydratase: BCA52141_I1702, BCA52141_II0889, BCA52141_II1441; 3-hydroxyacyl-CoA dehydrogenase / enoyl-CoA hydratase / 3-hydroxybutyryl-CoA epimerase: BCA52141_II0074.
3. (S)-3-Hydroxyhexadecanoyl-CoA <=> 3-Oxopalmitoyl-CoA. (S)-3-Hydroxyhexadecanoyl-CoA + NAD+ <=> 3-Oxopalmitoyl-CoA + NADH + H+ (R04737, EC 1.1.1.35). Catalysed by 3-hydroxyacyl-CoA dehydrogenase / enoyl-CoA hydratase / 3-hydroxybutyryl-CoA epimerase: BCA52141_II0074.
4. 3-Oxopalmitoyl-CoA <=> Tetradecanoyl-CoA + Acetyl-CoA. Reaction R03991. No gene is listed for this step.
5. Tetradecanoyl-CoA => trans-Tetradec-2-enoyl-CoA. Tetradecanoyl-CoA + FAD <=> trans-Tetradec-2-enoyl-CoA + FADH2 (R03990, EC 1.3.8.7). Catalysed by acyl-CoA dehydrogenase: BCA52141_II0065.
6. trans-Tetradec-2-enoyl-CoA <=> (S)-3-Hydroxytetradecanoyl-CoA. (S)-3-Hydroxytetradecanoyl-CoA <=> trans-Tetradec-2-enoyl-CoA + H2O (R04740, EC 4.2.1.17). Catalysed by enoyl-CoA hydratase: BCA52141_I1702, BCA52141_II0889, BCA52141_II1441; 3-hydroxyacyl-CoA dehydrogenase / enoyl-CoA hydratase / 3-hydroxybutyryl-CoA epimerase: BCA52141_II0074.
7. (S)-3-Hydroxytetradecanoyl-CoA <=> 3-Oxotetradecanoyl-CoA. (S)-3-Hydroxytetradecanoyl-CoA + NAD+ <=> 3-Oxotetradecanoyl-CoA + NADH (R04739, EC 1.1.1.35). Catalysed by 3-hydroxyacyl-CoA dehydrogenase / enoyl-CoA hydratase / 3-hydroxybutyryl-CoA epimerase: BCA52141_II0074.
8. 3-Oxotetradecanoyl-CoA <=> Lauroyl-CoA + Acetyl-CoA. Reaction R03858. No gene is listed for this step.
9. Lauroyl-CoA => 2-trans-Dodecenoyl-CoA. Lauroyl-CoA + FAD <=> 2-trans-Dodecenoyl-CoA + FADH2 (R03857, EC 1.3.8.7). Catalysed by acyl-CoA dehydrogenase: BCA52141_II0065.
10. 2-trans-Dodecenoyl-CoA <=> (S)-3-Hydroxydodecanoyl-CoA. (S)-3-Hydroxydodecanoyl-CoA <=> 2-trans-Dodecenoyl-CoA + H2O (R04170, EC 4.2.1.17). Catalysed by enoyl-CoA hydratase: BCA52141_I1702, BCA52141_II0889, BCA52141_II1441; 3-hydroxyacyl-CoA dehydrogenase / enoyl-CoA hydratase / 3-hydroxybutyryl-CoA epimerase: BCA52141_II0074.
11. (S)-3-Hydroxydodecanoyl-CoA <=> 3-Oxododecanoyl-CoA. (S)-3-Hydroxydodecanoyl-CoA + NAD+ <=> 3-Oxododecanoyl-CoA + NADH + H+ (R04741, EC 1.1.1.35). Catalysed by 3-hydroxyacyl-CoA dehydrogenase / enoyl-CoA hydratase / 3-hydroxybutyryl-CoA epimerase: BCA52141_II0074.
12. 3-Oxododecanoyl-CoA <=> Decanoyl-CoA + Acetyl-CoA. Reaction R04742. No gene is listed for this step.
13. Decanoyl-CoA => trans-Dec-2-enoyl-CoA. Decanoyl-CoA + FAD <=> trans-Dec-2-enoyl-CoA + FADH2 (R04754, EC 1.3.8.7). Catalysed by acyl-CoA dehydrogenase: BCA52141_II0065.
14. trans-Dec-2-enoyl-CoA <=> (S)-Hydroxydecanoyl-CoA. (S)-Hydroxydecanoyl-CoA <=> trans-Dec-2-enoyl-CoA + H2O (R04744, EC 4.2.1.17). Catalysed by enoyl-CoA hydratase: BCA52141_I1702, BCA52141_II0889, BCA52141_II1441; 3-hydroxyacyl-CoA dehydrogenase / enoyl-CoA hydratase / 3-hydroxybutyryl-CoA epimerase: BCA52141_II0074.
15. (S)-Hydroxydecanoyl-CoA <=> 3-Oxodecanoyl-CoA. Reaction R04743. No gene is listed for this step.
16. 3-Oxodecanoyl-CoA <=> Octanoyl-CoA + Acetyl-CoA. Reaction R03778. No gene is listed for this step.
17. Octanoyl-CoA => trans-Oct-2-enoyl-CoA. Octanoyl-CoA + FAD <=> trans-Oct-2-enoyl-CoA + FADH2 (R03777, EC 1.3.8.7). Catalysed by acyl-CoA dehydrogenase: BCA52141_II0065.
18. trans-Oct-2-enoyl-CoA <=> (S)-3-Hydroxyoctanoyl-CoA. (S)-3-Hydroxyoctanoyl-CoA <=> trans-Oct-2-enoyl-CoA + H2O (R04746, EC 4.2.1.17). Catalysed by enoyl-CoA hydratase: BCA52141_I1702, BCA52141_II0889, BCA52141_II1441; 3-hydroxyacyl-CoA dehydrogenase / enoyl-CoA hydratase / 3-hydroxybutyryl-CoA epimerase: BCA52141_II0074.
19. (S)-3-Hydroxyoctanoyl-CoA <=> 3-Oxooctanoyl-CoA. (S)-3-Hydroxyoctanoyl-CoA + NAD+ <=> 3-Oxooctanoyl-CoA + NADH + H+ (R04745, EC 1.1.1.35). Catalysed by 3-hydroxyacyl-CoA dehydrogenase / enoyl-CoA hydratase / 3-hydroxybutyryl-CoA epimerase: BCA52141_II0074.
20. 3-Oxooctanoyl-CoA <=> Hexanoyl-CoA + Acetyl-CoA. Reaction R04747. No gene is listed for this step.
21. Hexanoyl-CoA => trans-Hex-2-enoyl-CoA. Hexanoyl-CoA + FAD <=> trans-Hex-2-enoyl-CoA + FADH2 (R04751, EC 1.3.8.1, 1.3.8.7). Catalysed by butyryl-CoA dehydrogenase: BCA52141_II0554; acyl-CoA dehydrogenase: BCA52141_II0065.
22. trans-Hex-2-enoyl-CoA <=> (S)-Hydroxyhexanoyl-CoA. (S)-Hydroxyhexanoyl-CoA <=> trans-Hex-2-enoyl-CoA + H2O (R04749, EC 4.2.1.17). Catalysed by enoyl-CoA hydratase: BCA52141_I1702, BCA52141_II0889, BCA52141_II1441; 3-hydroxyacyl-CoA dehydrogenase / enoyl-CoA hydratase / 3-hydroxybutyryl-CoA epimerase: BCA52141_II0074.
23. (S)-Hydroxyhexanoyl-CoA <=> 3-Oxohexanoyl-CoA. (S)-Hydroxyhexanoyl-CoA + NAD+ <=> 3-Oxohexanoyl-CoA + NADH + H+ (R04748, EC 1.1.1.35). Catalysed by 3-hydroxyacyl-CoA dehydrogenase / enoyl-CoA hydratase / 3-hydroxybutyryl-CoA epimerase: BCA52141_II0074.
24. 3-Oxohexanoyl-CoA <=> Butanoyl-CoA + Acetyl-CoA. Acetyl-CoA + Butanoyl-CoA <=> CoA + 3-Oxohexanoyl-CoA (R01177, EC 2.3.1.9). Catalysed by acetyl-CoA C-acetyltransferase: BCA52141_I2367, BCA52141_II0072, BCA52141_II0551.
25. Butanoyl-CoA <=> Crotonoyl-CoA. Butanoyl-CoA + FAD <=> FADH2 + Crotonoyl-CoA (R01175, EC 1.3.8.1, 1.3.8.7). Catalysed by butyryl-CoA dehydrogenase: BCA52141_II0554; acyl-CoA dehydrogenase: BCA52141_II0065.
26. Crotonoyl-CoA <=> (S)-3-Hydroxybutanoyl-CoA. (S)-3-Hydroxybutanoyl-CoA <=> Crotonoyl-CoA + H2O (R03026, EC 4.2.1.17). Catalysed by enoyl-CoA hydratase: BCA52141_I1702, BCA52141_II0889, BCA52141_II1441; 3-hydroxyacyl-CoA dehydrogenase / enoyl-CoA hydratase / 3-hydroxybutyryl-CoA epimerase: BCA52141_II0074.
27. (S)-3-Hydroxybutanoyl-CoA <=> Acetoacetyl-CoA. (S)-3-Hydroxybutanoyl-CoA + NAD+ <=> Acetoacetyl-CoA + NADH + H+ (R01975, EC 1.1.1.35). Catalysed by 3-hydroxyacyl-CoA dehydrogenase / enoyl-CoA hydratase / 3-hydroxybutyryl-CoA epimerase: BCA52141_II0074.
28. Acetoacetyl-CoA <=> Acetyl-CoA. 2 Acetyl-CoA <=> CoA + Acetoacetyl-CoA (R00238, EC 2.3.1.9). Catalysed by acetyl-CoA C-acetyltransferase: BCA52141_I2367, BCA52141_II0072, BCA52141_II0551.

Further reactions:
* Hexadecanoic acid => Palmitoyl-CoA. ATP + Hexadecanoic acid + CoA <=> AMP + Palmitoyl-CoA + Diphosphate (R01280, EC 6.2.1.3). Catalysed by long-chain-fatty-acid---CoA ligase: BCA52141_I1221.
* Hexadecanoyl-[acp] => 3-Oxostearoyl-[acp]. Hexadecanoyl-[acp] + Malonyl-[acyl-carrier protein] <=> 3-Oxostearoyl-[acp] + Acyl-carrier protein + CO2 (R07762, EC 2.3.1.179, 2.3.1.41). Catalysed by 3-oxoacyl-[acyl-carrier-protein] synthase I: BCA52141_I1720; 3-oxoacyl-[acyl-carrier-protein] synthase II: BCA52141_I0359, BCA52141_I0361, BCA52141_I0953.
* 3-Oxostearoyl-[acp] => (3R)-3-Hydroxyoctadecanoyl-[acyl-carrier protein]. 3-Oxostearoyl-[acp] + NADPH + H+ <=> (3R)-3-Hydroxyoctadecanoyl-[acyl-carrier protein] + NADP+ (R07763, EC 1.1.1.100). Catalysed by 3-oxoacyl-[acyl-carrier protein] reductase: BCA52141_I0956, BCA52141_I1948, BCA52141_II0100, BCA52141_II0639, BCA52141_II1190, BCA52141_II1552.
* (3R)-3-Hydroxyoctadecanoyl-[acyl-carrier protein] => (2E)-Octadecenoyl-[acp]. (3R)-3-Hydroxyoctadecanoyl-[acyl-carrier protein] <=> (2E)-Octadecenoyl-[acp] + H2O (R07764, EC 2.3.1.-, 4.2.1.-). Catalysed by 3-hydroxyacyl-[acyl-carrier-protein] dehydratase: BCA52141_I3334.
* (2E)-Octadecenoyl-[acp] => Octadecanoyl-[acyl-carrier protein]. (2E)-Octadecenoyl-[acp] + NADH + H+ <=> Octadecanoyl-[acyl-carrier protein] + NAD+ (R07765, EC 1.3.1.9). Catalysed by enoyl-[acyl-carrier protein] reductase I: BCA52141_I1020, BCA52141_I1721.

Modules complete in this genome:
* beta-Oxidation, acyl-CoA synthesis (M00086)
* Fatty acid biosynthesis, initiation (M00082)
* Fatty acid biosynthesis, elongation (M00083)
